# Biosynthesis of secondary metabolites - Burkholderia ubonensis (part 3 of 3)
KEGG pathway bub01110
Organism: Burkholderia ubonensis (Prokaryotes > Bacteria > Betaproteobacteria > Burkholderia)
Derived from the reference map by orthology, which does not show that the pathway is active here.

[Further reactions]
* Phosphatidyl-N-methylethanolamine <=> Phosphatidyl-N-dimethylethanolamine. S-Adenosyl-L-methionine + Phosphatidyl-N-methylethanolamine <=> S-Adenosyl-L-homocysteine + Phosphatidyl-N-dimethylethanolamine (R03424, EC 2.1.1.71). Catalysed by phosphatidylethanolamine/phosphatidyl-N-methylethanolamine N-methyltransferase: BW23_5305.
* Phosphatidyl-N-dimethylethanolamine <=> Phosphatidylcholine. S-Adenosyl-L-methionine + Phosphatidyl-N-dimethylethanolamine <=> S-Adenosyl-L-homocysteine + Phosphatidylcholine (R01320, EC 2.1.1.71). Catalysed by phosphatidylethanolamine/phosphatidyl-N-methylethanolamine N-methyltransferase: BW23_5305.
* ADP <=> ATP. ATP + NDP <=> ADP + Nucleoside triphosphate (R00331, EC 2.7.4.6). Catalysed by nucleoside-diphosphate kinase: BW23_3170.
* L-Glutamate 5-semialdehyde <=> L-Glutamyl 5-phosphate. L-Glutamate 5-semialdehyde + Orthophosphate + NADP+ <=> L-Glutamyl 5-phosphate + NADPH + H+ (R03313, EC 1.2.1.41). Catalysed by glutamate-5-semialdehyde dehydrogenase: proA (BW23_1078).
* N-Acetyl-L-glutamate 5-semialdehyde <=> N-Acetyl-L-glutamate 5-phosphate. N-Acetyl-L-glutamate 5-semialdehyde + Orthophosphate + NADP+ <=> N-Acetyl-L-glutamate 5-phosphate + NADPH + H+ (R03443, EC 1.2.1.38). Catalysed by N-acetyl-gamma-glutamyl-phosphate reductase: argC (BW23_1447).
* S-Adenosylmethioninamine + Putrescine <=> Spermidine. S-Adenosylmethioninamine + Putrescine <=> 5'-Methylthioadenosine + Spermidine (R01920, EC 2.5.1.16). Catalysed by spermidine synthase: BW23_1101, BW23_5883, BW23_5887.
* L-Ornithine <=> L-Proline. L-Ornithine <=> L-Proline + Ammonia (R00671, EC 4.3.1.12). Catalysed by ornithine cyclodeaminase: BW23_4328.
* sn-Glycerol 3-phosphate <=> Glycerone phosphate. sn-Glycerol 3-phosphate + NAD+ <=> Glycerone phosphate + NADH + H+ (R00842, EC 1.1.1.94). Catalysed by glycerol-3-phosphate dehydrogenase (NAD(P)+): BW23_2031.
* sn-Glycerol 3-phosphate <=> Glycerone phosphate. sn-Glycerol 3-phosphate + NADP+ <=> Glycerone phosphate + NADPH + H+ (R00844, EC 1.1.1.94). Catalysed by glycerol-3-phosphate dehydrogenase (NAD(P)+): BW23_2031.
* sn-Glycerol 3-phosphate <=> Glycerone phosphate. sn-Glycerol 3-phosphate + FAD <=> Glycerone phosphate + FADH2 (R00848, EC 1.1.5.3). Catalysed by glycerol-3-phosphate dehydrogenase: BW23_2214; glycerol-3-phosphate dehydrogenase subunit C: BW23_4569.
* sn-Glycerol 3-phosphate <=> 1-Acyl-sn-glycerol 3-phosphate. Acyl phosphate + sn-Glycerol 3-phosphate <=> 1-Acyl-sn-glycerol 3-phosphate + Orthophosphate (R12241, EC 2.3.1.275). Catalysed by acyl phosphate:glycerol-3-phosphate acyltransferase: plsY (BW23_2327).
* D-Ribulose 5-phosphate <=> D-Xylulose 5-phosphate (R01529, EC 5.1.3.1). Catalysed by ribulose-phosphate 3-epimerase: rpe (BW23_1213).
* 2-Polyprenyl-6-methoxyphenol <=> 2-Polyprenyl-6-methoxy-1,4-benzoquinone. 2-Polyprenyl-6-methoxyphenol + Oxygen <=> 2-Polyprenyl-6-methoxy-1,4-benzoquinone + H2O (R08773, EC 1.14.13.-). Catalysed by 2-octaprenyl-6-methoxyphenol hydroxylase: BW23_1042.
* 2-Polyprenyl-6-methoxy-1,4-benzoquinone <=> 2-Polyprenyl-3-methyl-6-methoxy-1,4-benzoquinone. 2-Polyprenyl-6-methoxy-1,4-benzoquinone + S-Adenosyl-L-methionine <=> 2-Polyprenyl-3-methyl-6-methoxy-1,4-benzoquinone + S-Adenosyl-L-homocysteine (R08774). Catalysed by demethylmenaquinone methyltransferase / 2-methoxy-6-polyprenyl-1,4-benzoquinol methylase: BW23_2162.
* 2-Polyprenyl-3-methyl-6-methoxy-1,4-benzoquinone <=> 2-Polyprenyl-3-methyl-5-hydroxy-6-methoxy-1,4-benzoquinone. 2-Polyprenyl-3-methyl-6-methoxy-1,4-benzoquinone + Reduced acceptor + Oxygen <=> 2-Polyprenyl-3-methyl-5-hydroxy-6-methoxy-1,4-benzoquinone + Acceptor + H2O (R08775, EC 1.14.13.-). Catalysed by 3-demethoxyubiquinol 3-hydroxylase: BW23_1196.
* D-Fructose 1,6-bisphosphate <=> Glycerone phosphate + D-Glyceraldehyde 3-phosphate (R01068, EC 4.1.2.13). Catalysed by fructose-bisphosphate aldolase, class I: BW23_3484; fructose-bisphosphate aldolase, class II: fba (BW23_2268).
* D-Glyceraldehyde 3-phosphate <=> Glycerone phosphate (R01015, EC 5.3.1.1). Catalysed by triosephosphate isomerase (TIM): tpiA (BW23_2610).
* D-Glyceraldehyde 3-phosphate <=> 3-Phospho-D-glyceroyl phosphate. D-Glyceraldehyde 3-phosphate + Orthophosphate + NAD+ <=> 3-Phospho-D-glyceroyl phosphate + NADH + H+ (R01061, EC 1.2.1.12). Catalysed by glyceraldehyde 3-phosphate dehydrogenase (phosphorylating): gap (BW23_1099).
* D-Glyceraldehyde 3-phosphate + D-Fructose 6-phosphate <=> D-Erythrose 4-phosphate + D-Xylulose 5-phosphate. D-Fructose 6-phosphate + D-Glyceraldehyde 3-phosphate <=> D-Erythrose 4-phosphate + D-Xylulose 5-phosphate (R01067, EC 2.2.1.1). Catalysed by transketolase: tkt (BW23_1100).
* D-Glyceraldehyde 3-phosphate + Sedoheptulose 7-phosphate <=> D-Xylulose 5-phosphate + D-Ribose 5-phosphate. Sedoheptulose 7-phosphate + D-Glyceraldehyde 3-phosphate <=> D-Ribose 5-phosphate + D-Xylulose 5-phosphate (R01641, EC 2.2.1.1). Catalysed by transketolase: tkt.
* D-Ribose 5-phosphate <=> 5-Phospho-alpha-D-ribose 1-diphosphate. ATP + D-Ribose 5-phosphate <=> AMP + 5-Phospho-alpha-D-ribose 1-diphosphate (R01049, EC 2.7.6.1). Catalysed by ribose-phosphate pyrophosphokinase: prs (BW23_2082).
* D-Ribose 5-phosphate <=> D-Ribulose 5-phosphate (R01056, EC 5.3.1.6). Catalysed by ribose 5-phosphate isomerase A: rpiA (BW23_179).
* D-Glyceraldehyde 3-phosphate + Sedoheptulose 7-phosphate <=> D-Erythrose 4-phosphate + D-Fructose 6-phosphate. Sedoheptulose 7-phosphate + D-Glyceraldehyde 3-phosphate <=> D-Erythrose 4-phosphate + D-Fructose 6-phosphate (R08575, EC 2.2.1.2). Catalysed by transaldolase: tal (BW23_2527).
* D-Fructose 6-phosphate <=> D-Fructose 1,6-bisphosphate. D-Fructose 1,6-bisphosphate + H2O <=> D-Fructose 6-phosphate + Orthophosphate (R00762, EC 3.1.3.11). Catalysed by fructose-1,6-bisphosphatase I: BW23_721.
* L-2-Aminoadipate <=> 2-Oxoadipate. L-2-Aminoadipate + 2-Oxoglutarate <=> 2-Oxoadipate + L-Glutamate (R01939, EC 2.6.1.39). Catalysed by 2-aminoadipate transaminase: BW23_2513, BW23_4263.
* 2-Oxoadipate <=> Glutaryl-CoA. 2-Oxoadipate + CoA + NAD+ <=> Glutaryl-CoA + CO2 + NADH + H+ (R01933, EC 1.2.1.-). Catalysed by dihydrolipoyl dehydrogenase: lpdA; 2-oxoglutarate dehydrogenase E2 component (dihydrolipoamide succinyltransferase): sucB.
* Glutaryl-CoA <=> Crotonoyl-CoA. Glutaryl-CoA + Electron-transferring flavoprotein <=> Crotonoyl-CoA + Reduced electron-transferring flavoprotein + CO2 (R02488, EC 1.3.8.6). Catalysed by glutaryl-CoA dehydrogenase: BW23_924.
* Indole <=> L-Tryptophan. L-Serine + Indole <=> L-Tryptophan + H2O (R00674, EC 4.2.1.20). Catalysed by tryptophan synthase alpha chain: trpA; tryptophan synthase beta chain: trpB.
* Shikimate <=> 3-Dehydroshikimate. Shikimate + PQQ <=> 3-Dehydroshikimate + PQQH2 (R02415, EC 1.1.5.8). Catalysed by quinate dehydrogenase (quinone): BW23_5775.
* L-Arginine <=> L-Citrulline. L-Arginine + H2O <=> L-Citrulline + Ammonia (R00552, EC 3.5.3.6). Catalysed by arginine deiminase: arcA (BW23_3537).
* L-Arginine <=> Agmatine. L-Arginine <=> Agmatine + CO2 (R00566, EC 4.1.1.19). Catalysed by arginine decarboxylase: BW23_2454.
* Agmatine <=> Putrescine. Agmatine + H2O <=> Putrescine + Urea (R01157, EC 3.5.3.11). Catalysed by agmatinase: speB (BW23_489).
* Prephenate <=> 3-(4-Hydroxyphenyl)pyruvate. Prephenate + NAD+ <=> 3-(4-Hydroxyphenyl)pyruvate + CO2 + NADH + H+ (R01728, EC 1.3.1.12). Catalysed by prephenate dehydrogenase: BW23_690.
* Isocitrate <=> Oxalosuccinate. Isocitrate + NADP+ <=> Oxalosuccinate + NADPH + H+ (R01899, EC 1.1.1.42). Catalysed by isocitrate dehydrogenase: icd (BW23_2362), BW23_2363.
* Oxalosuccinate <=> 2-Oxoglutarate. Oxalosuccinate <=> 2-Oxoglutarate + CO2 (R00268, EC 1.1.1.42). Catalysed by isocitrate dehydrogenase: icd, BW23_2363.
* (S)-Malate <=> Oxaloacetate. (S)-Malate + Quinone <=> Oxaloacetate + Hydroquinone (R00361, EC 1.1.5.4). Catalysed by malate dehydrogenase (quinone): mqo (BW23_4163).
* (S)-Malate <=> Fumarate. (S)-Malate <=> Fumarate + H2O (R01082, EC 4.2.1.2). Catalysed by fumarate hydratase, class I: BW23_2672; fumarate hydratase, class II: fumC (BW23_642).
* D-Glucose 1-phosphate <=> alpha-D-Glucose 6-phosphate (R00959, EC 5.4.2.2). Catalysed by phosphomannomutase / phosphoglucomutase: BW23_833.
* alpha-D-Glucose 6-phosphate <=> beta-D-Glucose 6-phosphate (R02739, EC 5.3.1.9). Catalysed by glucose-6-phosphate isomerase: BW23_3074.
* beta-D-Glucose 6-phosphate <=> D-Glucono-1,5-lactone 6-phosphate. beta-D-Glucose 6-phosphate + NADP+ <=> D-Glucono-1,5-lactone 6-phosphate + NADPH + H+ (R02736, EC 1.1.1.363, 1.1.1.49). Catalysed by glucose-6-phosphate 1-dehydrogenase: zwf (BW23_207), zwf (BW23_6066), zwf (BW23_779).
* D-Glucono-1,5-lactone 6-phosphate <=> 6-Phospho-D-gluconate. D-Glucono-1,5-lactone 6-phosphate + H2O <=> 6-Phospho-D-gluconate (R02035, EC 3.1.1.31). Catalysed by 6-phosphogluconolactonase: BW23_780; 6-phosphogluconolactonase: BW23_2540, BW23_2727.
* 6-Phospho-D-gluconate <=> D-Ribulose 5-phosphate. 6-Phospho-D-gluconate + NADP+ <=> D-Ribulose 5-phosphate + CO2 + NADPH + H+ (R01528, EC 1.1.1.44). Catalysed by 6-phosphogluconate dehydrogenase: gnd (BW23_4668).
* 6-Phospho-D-gluconate <=> D-Ribulose 5-phosphate. 6-Phospho-D-gluconate + NAD+ <=> D-Ribulose 5-phosphate + CO2 + NADH + H+ (R10221, EC 1.1.1.343). Catalysed by 6-phosphogluconate dehydrogenase: gnd.
* beta-D-Glucose 6-phosphate <=> D-Glucono-1,5-lactone 6-phosphate. beta-D-Glucose 6-phosphate + NAD+ <=> D-Glucono-1,5-lactone 6-phosphate + NADH + H+ (R10907, EC 1.1.1.363). Catalysed by glucose-6-phosphate 1-dehydrogenase: zwf.
* alpha-D-Glucose 6-phosphate <=> beta-D-Fructose 6-phosphate (R02740, EC 5.3.1.9). Catalysed by glucose-6-phosphate isomerase: BW23_3074.
* alpha-D-Glucose 6-phosphate <=> D-Fructose 6-phosphate (R13199, EC 5.3.1.9). Catalysed by glucose-6-phosphate isomerase: BW23_3074.
* D-Glucose 1-phosphate <=> D-Glucose 6-phosphate (R08639, EC 5.4.2.2). Catalysed by phosphomannomutase / phosphoglucomutase: BW23_833.
* D-Glucose 6-phosphate <=> D-Glucose. ATP + D-Glucose <=> ADP + D-Glucose 6-phosphate (R00299, EC 2.7.1.2). Catalysed by glucokinase: glk (BW23_4310), glk (BW23_781).
* D-Glucose <=> D-Glucono-1,5-lactone. D-Glucose + Quinone <=> D-Glucono-1,5-lactone + Hydroquinone (R00305, EC 1.1.5.9). Catalysed by glucose dehydrogenase: BW23_5382.
* D-Gluconic acid <=> 6-Phospho-D-gluconate. ATP + D-Gluconic acid <=> ADP + 6-Phospho-D-gluconate (R01737, EC 2.7.1.12). Catalysed by gluconokinase: BW23_1072.
* D-Glucose 6-phosphate <=> D-Fructose 6-phosphate (R00771, EC 5.3.1.9). Catalysed by glucose-6-phosphate isomerase: BW23_3074.
* 1D-myo-Inositol 3-phosphate <=> myo-Inositol. 1D-myo-Inositol 3-phosphate + H2O <=> myo-Inositol + Orthophosphate (R01187, EC 3.1.3.25). Catalysed by myo-inositol-1(or 4)-monophosphatase: BW23_2897.
* myo-Inositol <=> 2,4,6/3,5-Pentahydroxycyclohexanone. myo-Inositol + NAD+ <=> 2,4,6/3,5-Pentahydroxycyclohexanone + NADH + H+ (R01183, EC 1.1.1.18). Catalysed by myo-inositol 2-dehydrogenase / D-chiro-inositol 1-dehydrogenase: BW23_313, iolG (BW23_314).
* Starch <=> D-Glucose 1-phosphate. Starch + Orthophosphate <=> Amylose + D-Glucose 1-phosphate (R02111, EC 2.4.1.1). Catalysed by 4-alpha-glucanotransferase: malQ (BW23_4995).
* Starch <=> Maltose + Dextrin. Starch <=> Dextrin + Maltose (R02112, EC 3.2.1.1). Catalysed by maltose alpha-D-glucosyltransferase / alpha-amylase: treS (BW23_4999).
* Maltodextrin <=> Maltose. Maltodextrin + H2O <=> Maltose (R11262, EC 3.2.1.1). Catalysed by maltose alpha-D-glucosyltransferase / alpha-amylase: treS.
* alpha,alpha-Trehalose <=> D-Glucose. alpha,alpha-Trehalose + H2O <=> 2 D-Glucose (R00010, EC 3.2.1.28). Catalysed by alpha,alpha-trehalase: BW23_5643.
* L-Homoserine <=> O-Succinyl-L-homoserine. Succinyl-CoA + L-Homoserine <=> CoA + O-Succinyl-L-homoserine (R01777, EC 2.3.1.46). Catalysed by homoserine O-acetyltransferase/O-succinyltransferase: metX (BW23_1785).
* Succinate <=> Succinyl-CoA. ATP + Succinate + CoA <=> ADP + Orthophosphate + Succinyl-CoA (R00405, EC 6.2.1.5). Catalysed by succinyl-CoA synthetase alpha subunit: sucD (BW23_2249); succinyl-CoA synthetase beta subunit: sucC (BW23_2248).
* Succinate <=> Fumarate. Quinone + Succinate <=> Hydroquinone + Fumarate (R02164, EC 1.3.5.1). Catalysed by succinate dehydrogenase flavoprotein subunit: sdhA (BW23_4692); succinate dehydrogenase iron-sulfur subunit: BW23_4693; succinate dehydrogenase cytochrome b subunit: sdhC (BW23_4690); succinate dehydrogenase membrane anchor subunit: sdhD (BW23_4691).
* Succinate <=> Succinyl-CoA. Succinyl-CoA + Acetate <=> Acetyl-CoA + Succinate (R10343, EC 2.8.3.18). Catalysed by succinyl-CoA:acetate CoA-transferase: BW23_4924.
* L-Threonine <=> Glycine. L-Threonine <=> Glycine + Acetaldehyde (R00751, EC 4.1.2.48). Catalysed by threonine aldolase: BW23_3857.
* L-Threonine <=> 2-Oxobutanoate. L-Threonine <=> 2-Oxobutanoate + Ammonia (R00996, EC 4.3.1.19). Catalysed by threonine dehydratase: ilvA, psdht; L-serine/L-threonine ammonia-lyase: BW23_482.
* Penicillin <=> Penicilloic acid. Penicillin + H2O <=> Penicilloic acid (R06363, EC 3.5.2.6). Catalysed by beta-lactamase class A: BW23_3365, bla (BW23_5419).
* Fe-coproporphyrin III <=> Coproporphyrin III. Fe-coproporphyrin III + 2 H+ <=> Coproporphyrin III + Fe2+ (R11329, EC 4.99.1.9). Catalysed by protoporphyrin/coproporphyrin ferrochelatase: hemH.
* Aminofructose 6-phosphate <=> Iminoerythrose 4-phosphate. Aminofructose 6-phosphate + D-Ribose 5-phosphate <=> Iminoerythrose 4-phosphate + Sedoheptulose 7-phosphate (R06590, EC 2.2.1.1). Catalysed by transketolase: tkt.
* AMP <=> ADP. ATP + AMP <=> 2 ADP (R00127, EC 2.7.4.3). Catalysed by adenylate kinase: adk (BW23_2338).
* IMP <=> 1-(5'-Phosphoribosyl)-5-formamido-4-imidazolecarboxamide. IMP + H2O <=> 1-(5'-Phosphoribosyl)-5-formamido-4-imidazolecarboxamide (R01127, EC 3.5.4.10). Catalysed by phosphoribosylaminoimidazolecarboxamide formyltransferase / IMP cyclohydrolase: purH (BW23_1045).
* IMP <=> Xanthosine 5'-phosphate. IMP + NAD+ + H2O <=> Xanthosine 5'-phosphate + NADH + H+ (R01130, EC 1.1.1.205). Catalysed by IMP dehydrogenase: guaB (BW23_3004).
* Xanthosine 5'-phosphate <=> Xanthine. Xanthosine 5'-phosphate + Diphosphate <=> Xanthine + 5-Phospho-alpha-D-ribose 1-diphosphate (R02142, EC 2.4.2.8). Catalysed by hypoxanthine phosphoribosyltransferase: BW23_1145.
* Xanthosine 5'-phosphate <=> Xanthosine. Xanthosine 5'-phosphate + H2O <=> Xanthosine + Orthophosphate (R02719, EC 3.1.3.5). Catalysed by 5'/3'-nucleotidase: surE (BW23_3162), surE (BW23_5867).
* Xanthosine <=> Xanthine. Xanthosine + Orthophosphate <=> Xanthine + alpha-D-Ribose 1-phosphate (R02297, EC 2.4.2.1). Catalysed by purine/pyrimidine-nucleoside phosphorylase: BW23_5375.
* L-Asparagine <=> L-Aspartate. L-Asparagine + H2O <=> L-Aspartate + Ammonia (R00485, EC 3.5.1.1). Catalysed by L-asparaginase: BW23_3110; L-asparaginase / beta-aspartyl-peptidase: iaaA (BW23_3636), BW23_4968.
* Sulfate <=> Adenylyl sulfate. ATP + Sulfate <=> Diphosphate + Adenylyl sulfate (R00529, EC 2.7.7.4). Catalysed by sulfate adenylyltransferase subunit 1: cysN (BW23_2411); sulfate adenylyltransferase subunit 2: BW23_2410.
* L-Asparagine <=> L-Aspartate. ATP + L-Aspartate + L-Glutamine + H2O <=> AMP + Diphosphate + L-Asparagine + L-Glutamate (R00578, EC 6.3.5.4). Catalysed by asparagine synthase (glutamine-hydrolysing): asnB (BW23_5622).
* N-Acetylornithine <=> L-Ornithine. N-Acetylornithine + H2O <=> Acetate + L-Ornithine (R00669, EC 3.5.1.16). Catalysed by acetylornithine deacetylase: argE (BW23_3040).
* Ethanol <=> Acetaldehyde. Ethanol + NADP+ <=> Acetaldehyde + NADPH + H+ (R00746, EC 1.1.1.2). Catalysed by alcohol dehydrogenase (NADP+): BW23_1780.
* Ethanol <=> Acetaldehyde. Ethanol + NAD+ <=> Acetaldehyde + NADH + H+ (R00754, EC 1.1.1.1). Catalysed by S-(hydroxymethyl)glutathione dehydrogenase / alcohol dehydrogenase: BW23_2290; alcohol dehydrogenase, propanol-preferring: adhA (BW23_5205), BW23_6087.
* 5-Phosphoribosylamine <=> 5-Phospho-alpha-D-ribose 1-diphosphate. 5-Phosphoribosylamine + Diphosphate + L-Glutamate <=> L-Glutamine + 5-Phospho-alpha-D-ribose 1-diphosphate + H2O (R01072, EC 2.4.2.14). Catalysed by amidophosphoribosyltransferase: purF (BW23_4727).
* L-Leucine <=> 4-Methyl-2-oxopentanoate. L-Leucine + 2-Oxoglutarate <=> 4-Methyl-2-oxopentanoate + L-Glutamate (R01090, EC 2.6.1.42). Catalysed by branched-chain amino acid aminotransferase: ilvE.
* Butanoyl-CoA <=> Crotonoyl-CoA. Butanoyl-CoA + NAD+ <=> Crotonoyl-CoA + NADH + H+ (R01171, EC 1.3.1.44). Catalysed by enoyl-[acyl-carrier protein] reductase / trans-2-enoyl-CoA reductase (NAD+): BW23_3838.
* Butanoyl-CoA <=> Crotonoyl-CoA. Butanoyl-CoA + FAD <=> FADH2 + Crotonoyl-CoA (R01175, EC 1.3.8.7). Catalysed by acyl-CoA dehydrogenase: BW23_6097, BW23_6192, BW23_6274.
* alpha-D-Glucose <=> beta-D-Glucose (R01602, EC 5.1.3.3). Catalysed by aldose 1-epimerase: BW23_1112, BW23_6291.
* beta-D-Glucose <=> beta-D-Glucose 6-phosphate. ATP + beta-D-Glucose <=> ADP + beta-D-Glucose 6-phosphate (R01600, EC 2.7.1.2). Catalysed by glucokinase: glk.
* Apo-[acyl-carrier protein] <=> Acyl-carrier protein. CoA + Apo-[acyl-carrier protein] <=> Adenosine 3',5'-bisphosphate + Acyl-carrier protein (R01625, EC 2.7.8.7). Catalysed by holo-[acyl-carrier protein] synthase: acpS (BW23_593).
* alpha-D-Glucose <=> alpha-D-Glucose 6-phosphate. ATP + alpha-D-Glucose <=> ADP + alpha-D-Glucose 6-phosphate (R01786, EC 2.7.1.2). Catalysed by glucokinase: glk.
* N-Acetylornithine <=> N-Acetyl-L-glutamate 5-semialdehyde. N-Acetylornithine + 2-Oxoglutarate <=> N-Acetyl-L-glutamate 5-semialdehyde + L-Glutamate (R02283, EC 2.6.1.11). Catalysed by acetylornithine/N-succinyldiaminopimelate aminotransferase: BW23_2395.
* Prunasin <=> Mandelonitrile. Prunasin + H2O <=> Mandelonitrile + D-Glucose (R02558, EC 3.2.1.21). Catalysed by beta-glucosidase: BW23_5022.
* Prunasin <=> Amygdalin. Prunasin + D-Glucose <=> Amygdalin + H2O (R02985, EC 3.2.1.21). Catalysed by beta-glucosidase: BW23_5022.
* (S)-3-Hydroxybutanoyl-CoA <=> Crotonoyl-CoA. (S)-3-Hydroxybutanoyl-CoA <=> Crotonoyl-CoA + H2O (R03026, EC 4.2.1.17). Catalysed by enoyl-CoA hydratase: BW23_1205.
* (S)-2-Methylbutanoyl-CoA <=> 2-Methylbut-2-enoyl-CoA. (S)-2-Methylbutanoyl-CoA + Acceptor <=> 2-Methylbut-2-enoyl-CoA + Reduced acceptor (R03172, EC 1.3.8.7). Catalysed by acyl-CoA dehydrogenase: BW23_6097, BW23_6192, BW23_6274.
* Links (S)-2-Methylbutanoyl-CoA and CoA. (S)-2-Methylbutanoyl-CoA + Enzyme N6-(dihydrolipoyl)lysine <=> CoA + [Dihydrolipoyllysine-residue (2-methylpropanoyl)transferase] S-(2-methylbutanoyl)dihydrolipoyllysine (R03174, EC 2.3.1.168). Catalysed by 2-oxoisovalerate dehydrogenase E2 component (dihydrolipoyl transacylase): BW23_2139, bkdB (BW23_5910).
* (S,S)-Butane-2,3-diol <=> (S)-Acetoin. (S,S)-Butane-2,3-diol + NAD+ <=> (S)-Acetoin + NADH + H+ (R03707, EC 1.1.1.76). Catalysed by meso-butanediol dehydrogenase / (S,S)-butanediol dehydrogenase / diacetyl reductase: BW23_5571.
* 5-Phosphoribosylamine <=> 5'-Phosphoribosylglycinamide. ATP + 5-Phosphoribosylamine + Glycine <=> ADP + Orthophosphate + 5'-Phosphoribosylglycinamide (R04144, EC 6.3.4.13). Catalysed by phosphoribosylamine---glycine ligase: purD (BW23_2566).
* 5'-Phosphoribosylglycinamide <=> 5'-Phosphoribosyl-N-formylglycinamide. 10-Formyltetrahydrofolate + 5'-Phosphoribosylglycinamide <=> Tetrahydrofolate + 5'-Phosphoribosyl-N-formylglycinamide (R04325, EC 2.1.2.2). Catalysed by phosphoribosylglycinamide formyltransferase 1: purN (BW23_2376).
* 5'-Phosphoribosyl-N-formylglycinamide <=> 2-(Formamido)-N1-(5'-phosphoribosyl)acetamidine. ATP + 5'-Phosphoribosyl-N-formylglycinamide + L-Glutamine + H2O <=> ADP + Orthophosphate + 2-(Formamido)-N1-(5'-phosphoribosyl)acetamidine + L-Glutamate (R04463, EC 6.3.5.3). Catalysed by phosphoribosylformylglycinamidine synthase: purL (BW23_3077).
* 2-(Formamido)-N1-(5'-phosphoribosyl)acetamidine <=> Aminoimidazole ribotide. ATP + 2-(Formamido)-N1-(5'-phosphoribosyl)acetamidine <=> ADP + Orthophosphate + Aminoimidazole ribotide (R04208, EC 6.3.3.1). Catalysed by phosphoribosylformylglycinamidine cyclo-ligase: purM (BW23_978).
* Aminoimidazole ribotide <=> 5-Carboxyamino-1-(5-phospho-D-ribosyl)imidazole. ATP + Aminoimidazole ribotide + HCO3- <=> ADP + Orthophosphate + 5-Carboxyamino-1-(5-phospho-D-ribosyl)imidazole (R07404, EC 6.3.4.18). Catalysed by 5-(carboxyamino)imidazole ribonucleotide synthase: purK (BW23_2271).
* 5-Carboxyamino-1-(5-phospho-D-ribosyl)imidazole <=> 1-(5-Phospho-D-ribosyl)-5-amino-4-imidazolecarboxylate (R07405, EC 5.4.99.18). Catalysed by 5-(carboxyamino)imidazole ribonucleotide mutase: purE (BW23_2270).
* 1-(5-Phospho-D-ribosyl)-5-amino-4-imidazolecarboxylate <=> 1-(5'-Phosphoribosyl)-5-amino-4-(N-succinocarboxamide)-imidazole. ATP + 1-(5-Phospho-D-ribosyl)-5-amino-4-imidazolecarboxylate + L-Aspartate <=> ADP + Orthophosphate + 1-(5'-Phosphoribosyl)-5-amino-4-(N-succinocarboxamide)-imidazole (R04591, EC 6.3.2.6). Catalysed by phosphoribosylaminoimidazole-succinocarboxamide synthase: purC (BW23_2269).
* 1-(5'-Phosphoribosyl)-5-amino-4-(N-succinocarboxamide)-imidazole <=> 1-(5'-Phosphoribosyl)-5-amino-4-imidazolecarboxamide. 1-(5'-Phosphoribosyl)-5-amino-4-(N-succinocarboxamide)-imidazole <=> Fumarate + 1-(5'-Phosphoribosyl)-5-amino-4-imidazolecarboxamide (R04559, EC 4.3.2.2). Catalysed by adenylosuccinate lyase: purB (BW23_1069).
* 1-(5'-Phosphoribosyl)-5-amino-4-imidazolecarboxamide <=> 1-(5'-Phosphoribosyl)-5-formamido-4-imidazolecarboxamide. 10-Formyltetrahydrofolate + 1-(5'-Phosphoribosyl)-5-amino-4-imidazolecarboxamide <=> Tetrahydrofolate + 1-(5'-Phosphoribosyl)-5-formamido-4-imidazolecarboxamide (R04560, EC 2.1.2.3). Catalysed by phosphoribosylaminoimidazolecarboxamide formyltransferase / IMP cyclohydrolase: purH.
* 5'-Phosphoribosylglycinamide <=> 5'-Phosphoribosyl-N-formylglycinamide. Formate + ATP + 5'-Phosphoribosylglycinamide <=> ADP + Orthophosphate + 5'-Phosphoribosyl-N-formylglycinamide (R06974, EC 6.3.1.21). Catalysed by phosphoribosylglycinamide formyltransferase 2: purT (BW23_2543).
* (2S,3S)-3-Hydroxy-2-methylbutanoyl-CoA <=> 2-Methylbut-2-enoyl-CoA. (2S,3S)-3-Hydroxy-2-methylbutanoyl-CoA <=> 2-Methylbut-2-enoyl-CoA + H2O (R04204, EC 4.2.1.17). Catalysed by enoyl-CoA hydratase: BW23_1205.
* 2-Octaprenyl-6-methoxy-1,4-benzoquinone <=> 2-Octaprenyl-3-methyl-6-methoxy-1,4-benzoquinone. 2-Octaprenyl-6-methoxy-1,4-benzoquinone + S-Adenosyl-L-methionine <=> 2-Octaprenyl-3-methyl-6-methoxy-1,4-benzoquinone + S-Adenosyl-L-homocysteine (R04990). Catalysed by demethylmenaquinone methyltransferase / 2-methoxy-6-polyprenyl-1,4-benzoquinol methylase: BW23_2162.
* Ethanol <=> Acetaldehyde. Ethanol + 2 Ferricytochrome c <=> 2 Ferrocytochrome c + Acetaldehyde + 2 H+ (R05198, EC 1.1.2.8). Catalysed by alcohol dehydrogenase (cytochrome c): BW23_3523.
* 2-Octaprenyl-3-methyl-5-hydroxy-6-methoxy-1,4-benzoquinone <=> Ubiquinone-8. 2-Octaprenyl-3-methyl-5-hydroxy-6-methoxy-1,4-benzoquinone + S-Adenosyl-L-methionine <=> Ubiquinone-8 + S-Adenosyl-L-homocysteine (R05614, EC 2.1.1.64). Catalysed by 2-polyprenyl-6-hydroxyphenyl methylase / 3-demethylubiquinone-9 3-methyltransferase: ubiG.
* Diplopterol <=> Squalene. Squalene + H2O <=> Diplopterol (R07323, EC 4.2.1.129). Catalysed by squalene-hopene/tetraprenyl-beta-curcumene cyclase: shc (BW23_4001), shc (BW23_5528).
* Ethanol <=> Acetaldehyde. Ethanol + Ubiquinone <=> Acetaldehyde + Ubiquinol (R09479, EC 1.1.5.5). Catalysed by alcohol dehydrogenase (quinone), cytochrome c subunit: BW23_5037, BW23_5268.
* meso-2,3-Butanediol <=> (R)-Acetoin. meso-2,3-Butanediol + NAD+ <=> (R)-Acetoin + NADH + H+ (R10505, EC 1.1.1.-). Catalysed by meso-butanediol dehydrogenase / (S,S)-butanediol dehydrogenase / diacetyl reductase: BW23_5571.
* UDP-glucose <=> D-Glucose 1-phosphate. UTP + D-Glucose 1-phosphate <=> Diphosphate + UDP-glucose (R00289, EC 2.7.7.9). Catalysed by UTP--glucose-1-phosphate uridylyltransferase: galU (BW23_306), galU (BW23_4737).
* D-Fructose <=> D-Fructose 6-phosphate. ATP + D-Fructose <=> ADP + D-Fructose 6-phosphate (R00760, EC 2.7.1.4). Catalysed by fructokinase: BW23_1909, BW23_206.
* Sucrose <=> D-Fructose. Sucrose + H2O <=> D-Fructose + D-Glucose (R00801, EC 3.2.1.20). Catalysed by alpha-glucosidase: BW23_5296.
* UDP-glucose <=> alpha,alpha'-Trehalose 6-phosphate. UDP-glucose + alpha-D-Glucose 6-phosphate <=> UDP + alpha,alpha'-Trehalose 6-phosphate (R02737, EC 2.4.1.15). Catalysed by trehalose 6-phosphate synthase: otsA (BW23_2490), otsA (BW23_5199), otsA (BW23_571).
* alpha,alpha'-Trehalose 6-phosphate <=> alpha,alpha-Trehalose. alpha,alpha'-Trehalose 6-phosphate + H2O <=> alpha,alpha-Trehalose + Orthophosphate (R02778, EC 3.1.3.12). Catalysed by trehalose 6-phosphate phosphatase: otsB (BW23_572).
* (S)-3-Methyl-2-oxopentanoic acid + Enzyme N6-(lipoyl)lysine <=> [Dihydrolipoyllysine-residue (2-methylpropanoyl)transferase] S-(2-methylbutanoyl)dihydrolipoyllysine + CO2 (R04225, EC 1.2.4.4). Catalysed by 2-oxoisovalerate dehydrogenase E1 component subunit alpha: pdhA (BW23_2137), bkdA1 (BW23_5908); 2-oxoisovalerate dehydrogenase E1 component subunit beta: BW23_2138, bkdA2 (BW23_5909).
* Prephytoene diphosphate <=> all-trans-Phytoene + Diphosphate (R07270, EC 2.5.1.32). Catalysed by 15-cis-phytoene synthase: hpnD.
* Enzyme N6-(dihydrolipoyl)lysine + NAD+ <=> Enzyme N6-(lipoyl)lysine + NADH + H+ (R07618, EC 1.8.1.4). Catalysed by dihydrolipoyl dehydrogenase: lpdA.

[Other genes on the map]
* plsX (BW23_611): fatty acid/phospholipid synthesis protein PlsX [K03621; EC 2.3.1.274]
* BW23_2296: short chain dehydrogenase family protein [K08261; EC 1.1.99.21, 1.1.99.22]
* BW23_85: FAD-NAD(P)-binding family protein [K10531; EC 1.14.13.195, 1.14.13.196]
* BW23_5843: taurine catabolism dioxygenase TauD, TfdA family protein [K22874; EC 1.14.20.9, 1.14.20.10]
* pvcA (BW23_5844): paerucumarin biosynthesis protein PvcA [K22952; EC 4.1.99.24]

[Modules complete in this genome]
* Valine/isoleucine biosynthesis, pyruvate => valine / 2-oxobutanoate => isoleucine (M00019)
* Cysteine biosynthesis, serine => cysteine (M00021)
* Shikimate pathway, phosphoenolpyruvate + erythrose-4P => chorismate (M00022)
* Tryptophan biosynthesis, chorismate => tryptophan (M00023)
* Phenylalanine biosynthesis, chorismate => phenylpyruvate => phenylalanine (M00024)
* Riboflavin biosynthesis, plants and bacteria, GTP => riboflavin/FMN/FAD (M00125)
* Histidine biosynthesis, PRPP => histidine (M00026)
* Glyoxylate cycle (M00012)
* Ubiquinone biosynthesis, prokaryotes, chorismate (+ polyprenyl-PP) => ubiquinol (M00117)
* Pantothenate biosynthesis, valine/L-aspartate => pantothenate (M00119)
* Threonine biosynthesis, aspartate => homoserine => threonine (M00018)
* Heme biosynthesis, plants and bacteria, glutamate => heme (M00121)
* Leucine biosynthesis, 2-oxoisovalerate => 2-oxoisocaproate (M00432)
* Pyrrolnitrin biosynthesis, tryptophan => pyrrolnitrin (M00790)
* dTDP-L-Rha biosynthesis, Glc-1P => dTDP-L-Rha (M00793)
